One subsystem of Roseibacterium-elongatum (paromita98/RECONSTRUCTION-OF-GENOME-SCALE-METABOLIC-MODEL), a genome-scale metabolic model of Roseicyclus elongatus: 5 reactions and 4 genes.

reaction | equation | compartment | EC | gene rule | PMID
L-serine ammonia-lyase | L-Serine -> Pyruvate + NH3 | cytosol | 4.3.1.17, 4.2.1.13 | - | -
L-threonine ammonia-lyase (2-oxobutanoate-forming) | L-Threonine -> NH3 + 2-Oxobutyrate | cytosol | 4.3.1.19, 4.2.1.16 | NZ_CP004372_1_1139499_1140656 | -
3-methyl-2-oxobutanoate:NAD+ oxidoreductase (CoA-mehtylpropanoylating) | NAD + CoA + 3-Methyl-2-oxobutanoate -> CO2 + NADH + Isobutyryl-CoA | cytosol | 1.2.1.25 | NZ_CP004372_1_2116020_2115061 or NZ_CP004372_1_2373350_2372394 or NZ_CP004372_1_3539728_3538763 | -
4-methyl-2-oxopentanoate:NAD+ oxidoreductase (CoA-mehtylpropanoylating) | NAD + CoA + 4MOP -> CO2 + NADH + Isovaleryl-CoA | cytosol | 1.2.1.25 | NZ_CP004372_1_2116020_2115061 or NZ_CP004372_1_2373350_2372394 or NZ_CP004372_1_3539728_3538763 | -
(S)-3-methyl-2-oxopentanoate:NAD+ 2-oxidoreductase (CoA-methylbutanoylating) | NAD + CoA + 3MOP -> CO2 + NADH + 2-Methylbutyryl-CoA | cytosol | 1.2.1.25 | NZ_CP004372_1_2116020_2115061 or NZ_CP004372_1_2373350_2372394 or NZ_CP004372_1_3539728_3538763 | -

Genes: NZ_CP004372_1_1139499_1140656, NZ_CP004372_1_2116020_2115061, NZ_CP004372_1_2373350_2372394, NZ_CP004372_1_3539728_3538763

Subsystem: L-threonine degradation V